BF (cumbof/muODE): long chain fatty acid ester synthesis (engineered)
Organism: an organism or community that the file does not name
35 reactions and 6 genes.

1. pyruvate:thiamin diphosphate acetaldehydetransferase (decarboxylating), EC 2.2.1.6
   Pyruvate + H+ + TPP => CO2 + 2-Hydroxyethyl-ThPP  (cytosol)
   Genes: CR626927_1_3151 or CR626927_1_3490

2. Butanoate:CoA ligase (AMP-forming), EC 6.2.1.2, 6.2.1.3
   ATP + CoA + Butyrate => H+ + AMP + PPi + Butyryl-CoA  (cytosol)
   Genes: CR626927_1_305 or CR626927_1_3566 or CR626927_1_4193 or CR626927_1_453

3. Palmitate:CoA ligase (AMP-forming), EC 6.2.1.2, 6.2.1.3
   ATP + CoA + Palmitate => H+ + AMP + PPi + Palmitoyl-CoA  (cytosol)
   Genes: CR626927_1_305 or CR626927_1_3566 or CR626927_1_4193 or CR626927_1_453

4. FACOAL140(ISO), EC 6.2.1.2, 6.2.1.3
   ATP + CoA + fa1 => AMP + PPi + fa1coa  (cytosol)
   Genes: CR626927_1_305 or CR626927_1_3566 or CR626927_1_4193 or CR626927_1_453

5. FACOAL150(anteiso), EC 6.2.1.2, 6.2.1.3
   ATP + CoA + fa4 => AMP + PPi + fa4coa  (cytosol)
   Genes: CR626927_1_305 or CR626927_1_3566 or CR626927_1_4193 or CR626927_1_453

6. FACOAL150(ISO), EC 6.2.1.2, 6.2.1.3
   ATP + CoA + fa3 => AMP + PPi + fa3coa  (cytosol)
   Genes: CR626927_1_305 or CR626927_1_3566 or CR626927_1_4193 or CR626927_1_453

7. FACOAL160(ISO), EC 6.2.1.2, 6.2.1.3
   ATP + CoA + fa6 => AMP + PPi + fa6coa  (cytosol)
   Genes: CR626927_1_305 or CR626927_1_3566 or CR626927_1_4193 or CR626927_1_453

8. FACOAL170(anteiso), EC 6.2.1.2, 6.2.1.3
   ATP + CoA + fa12 => AMP + PPi + fa12coa  (cytosol)
   Genes: CR626927_1_305 or CR626927_1_3566 or CR626927_1_4193 or CR626927_1_453

9. FACOAL170(ISO), EC 6.2.1.2, 6.2.1.3
   ATP + CoA + fa11 => AMP + PPi + fa11coa  (cytosol)
   Genes: CR626927_1_305 or CR626927_1_3566 or CR626927_1_4193 or CR626927_1_453

10. acyl-coenzyme A ligase, EC 6.2.1.2, 6.2.1.3
   ATP + CoA + Myristic acid => H+ + AMP + PPi + Myristoyl-CoA  (cytosol)
   Genes: CR626927_1_305 or CR626927_1_3566 or CR626927_1_4193 or CR626927_1_453

11. fatty-acid-CoA ligase (decanoate transport via vectoral Co-A coupling), EC 6.2.1.2, 6.2.1.3
   ATP [cytosol] + CoA [cytosol] + H+ [extracellular space] + Decanoate [extracellular space] => 2 H+ [cytosol] + AMP [cytosol] + PPi [cytosol] + Decanoyl-CoA [cytosol]
   Genes: CR626927_1_305 or CR626927_1_3566 or CR626927_1_4193 or CR626927_1_453

12. fatty-acid-CoA ligase (dodecanoate transport via vectoral Co-A coupling), EC 6.2.1.2, 6.2.1.3
   ATP [cytosol] + CoA [cytosol] + H+ [extracellular space] + ddca [extracellular space] => 2 H+ [cytosol] + AMP [cytosol] + PPi [cytosol] + Lauroyl-CoA [cytosol]
   Genes: CR626927_1_305 or CR626927_1_3566 or CR626927_1_4193 or CR626927_1_453

13. fatty-acid-CoA ligase (tetradecanoate transport via vectoral Co-A coupling), EC 6.2.1.2, 6.2.1.3
   ATP [cytosol] + CoA [cytosol] + H+ [extracellular space] + Myristic acid [extracellular space] => 2 H+ [cytosol] + AMP [cytosol] + PPi [cytosol] + Myristoyl-CoA [cytosol]
   Genes: CR626927_1_305 or CR626927_1_3566 or CR626927_1_4193 or CR626927_1_453

14. fatty-acid-CoA ligase (tetradecenoate transport via vectoral Co-A coupling), EC 6.2.1.2, 6.2.1.3
   ATP [cytosol] + CoA [cytosol] + H+ [extracellular space] + tetradecenoate [extracellular space] => H+ [cytosol] + AMP [cytosol] + PPi [cytosol] + Tetradecenoyl-CoA [cytosol]
   Genes: CR626927_1_305 or CR626927_1_3566 or CR626927_1_4193 or CR626927_1_453

15. fatty-acid-CoA ligase (hexadecanoate transport via vectoral Co-A coupling), EC 6.2.1.2, 6.2.1.3
   ATP [cytosol] + CoA [cytosol] + H+ [extracellular space] + Palmitate [extracellular space] => 2 H+ [cytosol] + AMP [cytosol] + PPi [cytosol] + Palmitoyl-CoA [cytosol]
   Genes: CR626927_1_305 or CR626927_1_3566 or CR626927_1_4193 or CR626927_1_453

16. fatty-acid-CoA ligase (hexadecenoate transport via vectoral Co-A coupling), EC 6.2.1.2, 6.2.1.3
   ATP [cytosol] + CoA [cytosol] + H+ [extracellular space] + hexadecenoate [extracellular space] => H+ [cytosol] + AMP [cytosol] + PPi [cytosol] + Hexadecenoyl-CoA [cytosol]
   Genes: CR626927_1_305 or CR626927_1_3566 or CR626927_1_4193 or CR626927_1_453

17. fatty-acid-CoA ligase (octadecanoate transport via vectoral Co-A coupling), EC 6.2.1.2, 6.2.1.3
   ATP [cytosol] + CoA [cytosol] + H+ [extracellular space] + ocdca [extracellular space] => 2 H+ [cytosol] + AMP [cytosol] + PPi [cytosol] + strcoa [cytosol]
   Genes: CR626927_1_305 or CR626927_1_3566 or CR626927_1_4193 or CR626927_1_453

18. fatty-acid-CoA ligase (octadecenoate transport via vectoral Co-A coupling), EC 6.2.1.2, 6.2.1.3
   ATP [cytosol] + CoA [cytosol] + H+ [extracellular space] + octadecenoate [extracellular space] => H+ [cytosol] + AMP [cytosol] + PPi [cytosol] + Octadecenoyl-CoA [cytosol]
   Genes: CR626927_1_305 or CR626927_1_3566 or CR626927_1_4193 or CR626927_1_453

19. fatty-acid-CoA ligase (hexanoate transport via vectoral Co-A coupling), EC 6.2.1.2, 6.2.1.3
   ATP [cytosol] + CoA [cytosol] + H+ [extracellular space] + Hexanoate [extracellular space] => 2 H+ [cytosol] + AMP [cytosol] + PPi [cytosol] + Hexanoyl-CoA [cytosol]
   Genes: CR626927_1_305 or CR626927_1_3566 or CR626927_1_4193 or CR626927_1_453

20. fatty-acid-CoA ligase (octanoate transport via vectoral Co-A coupling), EC 6.2.1.2, 6.2.1.3
   ATP [cytosol] + CoA [cytosol] + H+ [extracellular space] + octanoate [extracellular space] => 2 H+ [cytosol] + AMP [cytosol] + PPi [cytosol] + Octanoyl-CoA [cytosol]
   Genes: CR626927_1_305 or CR626927_1_3566 or CR626927_1_4193 or CR626927_1_453

21. octanoyl-CoA ligase, EC 6.2.1.2, 6.2.1.3
   ATP + CoA + octanoate => H+ + AMP + PPi + Octanoyl-CoA  (cytosol)
   Genes: CR626927_1_305 or CR626927_1_3566 or CR626927_1_4193 or CR626927_1_453

22. fatty-acid--CoA ligase (octadecynoate), EC 6.2.1.2, 6.2.1.3
   ATP + CoA + octadecynoate => AMP + PPi + Octadecynoyl-CoA  (cytosol)
   Genes: CR626927_1_305 or CR626927_1_3566 or CR626927_1_4193 or CR626927_1_453

23. acyl-coenzyme A ligase, EC 6.2.1.2, 6.2.1.3
   ATP + CoA + ocdca => H+ + AMP + PPi + strcoa  (cytosol)
   Genes: CR626927_1_305 or CR626927_1_3566 or CR626927_1_4193 or CR626927_1_453

24. acyl-coenzyme A ligase, EC 6.2.1.2, 6.2.1.3
   ATP + CoA + ddca => H+ + AMP + PPi + Lauroyl-CoA  (cytosol)
   Genes: CR626927_1_305 or CR626927_1_3566 or CR626927_1_4193 or CR626927_1_453

25. fatty-acid--CoA ligase (decanoate), peroxisomal, EC 6.2.1.2, 6.2.1.3
   ATP + CoA + Decanoate => H+ + AMP + PPi + Decanoyl-CoA  (cytosol)
   Genes: CR626927_1_305 or CR626927_1_3566 or CR626927_1_4193 or CR626927_1_453

26. fatty-acid--CoA ligase (Iso-C16:1), EC 6.2.1.2, 6.2.1.3
   ATP + CoA + Fatty acid (Iso-C16:1) <=> H+ + AMP + PPi + Iso-C16:1 CoA  (cytosol)
   Genes: CR626927_1_305 or CR626927_1_3566 or CR626927_1_4193 or CR626927_1_453

27. fatty-acid--CoA ligase (anteiso-C17:1), EC 6.2.1.2, 6.2.1.3
   ATP + CoA + Fatty acid (Anteiso-C17:1) <=> H+ + AMP + PPi + Anteiso-C17:1 CoA  (cytosol)
   Genes: CR626927_1_305 or CR626927_1_3566 or CR626927_1_4193 or CR626927_1_453

28. fatty-acid--CoA ligase (Iso-C17:1), EC 6.2.1.2, 6.2.1.3
   ATP + CoA + Fatty acid (Iso-C17:1) <=> H+ + AMP + PPi + Iso-C17:1 CoA  (cytosol)
   Genes: CR626927_1_305 or CR626927_1_3566 or CR626927_1_4193 or CR626927_1_453

29. fatty-acid--CoA ligase (Iso-C14:0), EC 6.2.1.2, 6.2.1.3
   ATP + CoA + fa1 => AMP + PPi + Iso-C14:0 CoA  (cytosol)
   Genes: CR626927_1_305 or CR626927_1_3566 or CR626927_1_4193 or CR626927_1_453

30. fatty-acid--CoA ligase (anteiso-C15:0), EC 6.2.1.2, 6.2.1.3
   ATP + CoA + fa4 => AMP + PPi + Anteiso-C15:0 CoA  (cytosol)
   Genes: CR626927_1_305 or CR626927_1_3566 or CR626927_1_4193 or CR626927_1_453

31. fatty-acid--CoA ligase (Iso-C15:0), EC 6.2.1.2, 6.2.1.3
   ATP + CoA + fa3 => AMP + PPi + Iso-C15:0 CoA  (cytosol)
   Genes: CR626927_1_305 or CR626927_1_3566 or CR626927_1_4193 or CR626927_1_453

32. fatty-acid--CoA ligase (Iso-C16:0), EC 6.2.1.2, 6.2.1.3
   ATP + CoA + fa6 => AMP + PPi + Iso-C16:0 CoA  (cytosol)
   Genes: CR626927_1_305 or CR626927_1_3566 or CR626927_1_4193 or CR626927_1_453

33. fatty-acid--CoA ligase (Iso-C17:0), EC 6.2.1.2, 6.2.1.3
   ATP + CoA + fa11 => AMP + PPi + Iso-C17:0 CoA  (cytosol)
   Genes: CR626927_1_305 or CR626927_1_3566 or CR626927_1_4193 or CR626927_1_453

34. acyl coa transferase (c18:1(c9)), EC 6.2.1.2, 6.2.1.3
   ATP + CoA + Oleate => H+ + AMP + PPi + cis-octadec-9-enoyl-coa  (cytosol)
   Genes: CR626927_1_305 or CR626927_1_3566 or CR626927_1_4193 or CR626927_1_453

35. 4-Methyl-2-oxopentanoate decarboxylase, EC 4.1.1.72
   H+ + 4MOP => CO2 + 3-Methylbutanal  (cytosol)

Genes: CR626927_1_3151, CR626927_1_3490, CR626927_1_305, CR626927_1_3566, CR626927_1_4193, CR626927_1_453